One subsystem of output_orthofinder_from_sf301 (PaulineGHG/aucomana), a genome-scale metabolic model of an organism or community that the file does not name: 12 reactions and 18 genes.

- D-sedoheptulose 7-phosphate + D-glyceraldehyde 3-phosphate ⇌ D-ribose 5-phosphate + D-xylulose 5-phosphate in the cytosol. transketolase 2 isozyme, encoded by (c3520) or (c2990 and c4759).
- D-ribose 5-phosphate ⇌ D-ribulose 5-phosphate in the cytosol. ribosephosphate isomerase, encoded by c3495.
- D-ribulose 5-phosphate ⇌ D-xylulose 5-phosphate in the cytosol. D-ribulose-5-phosphate 3-epimerase, encoded by c4156.
- 2-phospho-D-glycerate ⇌ H2O + phosphoenolpyruvate in the cytosol. enolase, encoded by c3344.
- H+ + phosphoenolpyruvate + ADP → ATP + pyruvate in the cytosol. pyruvate kinase I, encoded by (c2268) or (c2071).
- 2-phospho-D-glycerate ⇌ 3-phospho-D-glycerate in the cytosol. putative 2,3-bisphosphoglycerate-independent phosphoglycerate mutase, encoded by c4438.
- 3-phospho-D-glycerate + ATP ⇌ 3-phospho-D-glyceroyl phosphate + ADP in the cytosol. phosphoglycerate kinase, encoded by c3504.
- D-glyceraldehyde 3-phosphate + phosphate + NAD+ ⇌ H+ + 3-phospho-D-glyceroyl phosphate + NADH in the cytosol. glyceraldehyde-3-phosphate dehydrogenase A, encoded by (c2184) or (c1843).
- ATP + acetate ⇌ ADP + acetyl phosphate in the cytosol. acetate kinase, encoded by c2838.
- D-glucopyranose + ATP → D-glucopyranose 6-phosphate + ADP + H+ in the cytosol. glucokinase, encoded by c2927.
- D-glucopyranose 6-phosphate ⇌ β-D-fructofuranose 6-phosphate in the cytosol. glucosephosphate isomerase, encoded by c4991.
- D-sedoheptulose 7-phosphate + D-glyceraldehyde 3-phosphate ⇌ β-D-fructofuranose 6-phosphate + D-erythrose 4-phosphate in the cytosol. transaldolase A, encoded by (c2989) or (c0910) or (c0012).

Genes: c3520, c2990, c4759, c3344, c4438, c2838, c2184, c1843, c2927, c2268, c2071, c4991, c3504, c3495, c4156, c2989, c0910, c0012

Subsystem: Bifidobacterium shunt